Gut microbiome atlas model msp_0388: Pentose phosphate pathway
Organism: Faecalibacterium prausnitzii 3 (metagenomic species pangenome msp_0388)
15 reactions.
The model file names no subsystems; reactions are grouped by the subsystem or pathway that their identifiers have in BiGG, VMH, KEGG or MetaCyc, so a group may be only a fragment of its pathway.

1. ATP:D-ribose 5-phosphotransferase (rxn00772), EC 2.7.1.15
   ATP + D-Ribose -> ADP + ribose-5-phosphate  (cytosol)

2. ATP:D-ribose-5-phosphate pyrophosphotransferase (rxn00770), EC 2.7.6.1
   ATP + ribose-5-phosphate -> AMP + PRPP  (cytosol)

3. D-Ribose-5-phosphate ketol-isomerase (rxn00777), EC 5.3.1.6
   ribose-5-phosphate <-> D-Ribulose5-phosphate  (cytosol)

4. D-Ribulose-5-phosphate 3-epimerase (rxn01116), EC 5.1.3.1
   D-Ribulose5-phosphate <-> D-Xylulose5-phosphate  (cytosol)

5. D-Ribose 1,5-phosphomutase (rxn00778), EC 5.4.2.2, 5.4.2.7
   Ribose 1-phosphate <-> ribose-5-phosphate  (cytosol)

6. D-Glucono-1,5-lactone lactonohydrolase (rxn01107), EC 3.1.1.17
   H2O + Gluconolactone -> H+ + GLCN  (cytosol)

7. ATP:2-dehydro-3-deoxy-D-gluconate 6-phosphotransferase (rxn01123), EC 2.7.1.45
   ATP + 2-keto-3-deoxygluconate -> ADP + 2-Keto-3-deoxy-6-phosphogluconate  (cytosol)

8. 2-dehydro-3-deoxy-D-gluconate-6-phosphate (rxn03884), EC 4.1.2.14
   2-Keto-3-deoxy-6-phosphogluconate <-> Pyruvate + Glyceraldehyde3-phosphate  (cytosol)

9. 2-Deoxy-D-ribose-5-phosphate acetaldehyde-lyase (rxn00784), EC 4.1.2.4
   deoxyribose-5-phosphate <-> Acetaldehyde + Glyceraldehyde3-phosphate  (cytosol)

10. Sedoheptulose-7-phosphate:D-glyceraldehyde-3-phosphate (rxn01200), EC 2.2.1.1
   Glyceraldehyde3-phosphate + Sedoheptulose7-phosphate -> ribose-5-phosphate + D-Xylulose5-phosphate  (cytosol)

11. Sedoheptulose-7-phosphate:D-glyceraldehyde-3-phosphate (rxn01333), EC 2.2.1.2
   Glyceraldehyde3-phosphate + Sedoheptulose7-phosphate <-> D-fructose-6-phosphate + D-Erythrose4-phosphate  (cytosol)

12. beta-D-Glucose-6-phosphate:NADP+ 1-oxoreductase (rxn01975), EC 1.1.1.49
   NADP + beta-D-Glucose 6-phosphate <-> NADPH + H+ + 6-phospho-D-glucono-1-5-lactone  (cytosol)

13. 2-Deoxy-D-ribose 1-phosphate 1,5-phosphomutase (rxn01986), EC 5.4.2.7
   deoxyribose-1-phosphate <-> deoxyribose-5-phosphate  (cytosol)

14. glyceraldehyde ferredoxin oxidoreductase (rxn14108), EC 1.2.7.5
   H2O + D-Glyceraldehyde + Oxidizedferredoxin <-> H+ + Glycerate + Reducedferredoxin  (cytosol)

15. glycerate kinase (rxn08647), EC 2.7.1.31
   ATP + Glycerate -> ADP + 2-Phospho-D-glycerate  (cytosol)